143387.63 (emmamglass/PATHGENN): Exchange and demand reactions
Organism: Fusobacterium necrophorum subsp. funduliforme
52 reactions.

Boundary reactions, extracellular, both ways: Riboflavin; Folate; L-Histidine; Thyminose; Mn2+; L-Proline; L-Tryptophan; Fe2+; Trithionate; L-Phenylalanine; Pyridoxol; L-Valine; Cytidine; Co2+; Oxaloacetate; Nicotinamide; Citrate; Citrulline; Adenosine; L-Alanine; Phosphate; Thiamin; PAN; Mg; Cl-; BIOT; Deoxycytidine; L-Tyrosine; Ca2+; Na+; L-Methionine; Nitrate; L-Leucine; D-Fructose; K+; L-Cysteine; H2O; Menaquinol 8; H+; Nitrite; L-Arginine; L-Asparagine; L-Aspartate; L-Glutamine; L-Glutamate; Glycine; L-Isoleucine; L-Lysine; L-Serine; L-Threonine; D-Glucose.
Boundary reactions, cytosol, leaves the system: Biomass.